Tropane, piperidine and pyridine alkaloid biosynthesis in Buchnera aphidicola subsp. Cinara cedri (strain Cc)
Subsystem of Path2Models BMID000000141025, a genome-scale metabolic model of Buchnera aphidicola subsp. Cinara cedri (strain Cc). It holds 2 reactions and 1 gene.
The model assigns no subsystems; reactions are grouped by the KEGG pathway of their KEGG reaction, so a group may be only a fragment of its pathway. Arrows are two-way because the pipeline did not curate directions.

1. L-Phenylalanine:2-oxoglutarate aminotransferase, EC 2.6.1.1, 2.6.1.24, 2.6.1.42, 2.6.1.5, 2.6.1.57, 2.6.1.58, 2.6.1.60, 2.6.1.7, 2.6.1.9
   2-oxoglutarate + L-phenylalanine <-> keto-phenylpyruvate + L-glutamate  (intracellular)
   Genes: BCc_065
   KEGG R00694

2. L-phenylalanine:pyruvate aminotransferase, EC 2.6.1.58
   pyruvate + L-phenylalanine <-> keto-phenylpyruvate + L-alanine zwitterion  (intracellular)
   Genes: BCc_065
   KEGG R00692